One subsystem of AGORA2 Campylobacter jejuni subsp jejuni 1893, a genome-scale metabolic model of Campylobacter jejuni subsp jejuni 1893, version 2.01: 11 reactions and 7 genes.

1. 5aizc decarboxylase, EC 4.1.1.21
   5-amino-1-(5-phospho-D-ribosyl)imidazole-4-carboxylate + H+ → 5-amino-1-(5-phospho-D-ribosyl)imidazole + CO2  (cytosol)
   Genes: (CJE79_RS03285 and unknown gene) or CJE79_RS03285

2. 5-Hydroxyisourate amidohydrolase
   5-Hydroxyisourate + H2O ⇌ 5-Hydroxy-2-oxo-4-ureido-2,5-dihydro-1H-imidazole-5-carboxylate + H+  (cytosol)
   Genes: WP_002858139.1 or WP_002883361.1 or CJE79_RS02640

3. adenosine hydrolase, EC 3.2.2.8
   Adenosine + H2O → Adenine + D-ribose  (cytosol)
   Genes: CJE79_RS04905

4. Purine-Nucleoside Phosphorylase (Deoxyadenosine), EC 2.4.2.1
   2-deoxyadenosine + phosphate ⇌ 2-Deoxy-D-ribose 1-phosphate + Adenine  (cytosol)
   Genes: WP_002855603.1

5. Purine-Nucleoside Phosphorylase (Deoxyguanosine), EC 2.4.2.1, 2.4.2.4
   Deoxyguanosine + phosphate ⇌ 2-Deoxy-D-ribose 1-phosphate + Guanine  (cytosol)
   Genes: WP_002855603.1

6. Purine-Nucleoside Phosphorylase (Deoxyinosine), EC 2.4.2.1, 2.4.2.4
   Deoxyinosine + phosphate ⇌ 2-Deoxy-D-ribose 1-phosphate + Hypoxanthine  (cytosol)
   Genes: WP_002855603.1

7. Purine-Nucleoside Phosphorylase (Inosine), EC 2.4.2.1, 2.4.2.15
   Inosine + phosphate ⇌ Hypoxanthine + alpha-D-Ribose 1-phosphate  (cytosol)
   Genes: WP_002855603.1

8. Purine nucleoside:orthophosphate ribosyltransferase
   Nebularine + phosphate ⇌ Purine + alpha-D-Ribose 1-phosphate  (cytosol)
   Genes: WP_002855603.1

9. Purine-Nucleoside Phosphorylase (Guanosine), EC 2.4.2.1, 2.4.2.15
   Guanosine + phosphate ⇌ Guanine + alpha-D-Ribose 1-phosphate  (cytosol)
   Genes: WP_002855603.1

10. 5-Ureido-4-imidazole carboxylate hydrolase
   5-Ureido-4-imidazole carboxylate + H2O + 2 H+ ⇌ 4-Amino-5-imidazolecarboxylic acid + CO2 + Ammonium  (cytosol)
   Genes: CJE79_RS01285

11. Ureidoglycine aminohydrolase, EC 3.5.3.26
   H2O + Ureidoglycine ⇌ Ammonium + (-)-Ureidoglycolate  (cytosol)
   Genes: CJE79_RS01285

Genes: CJE79_RS03285, WP_002858139.1, WP_002883361.1, CJE79_RS02640, CJE79_RS04905, WP_002855603.1, CJE79_RS01285

Subsystem: Purine catabolism